Alanine and aspartate metabolism in Streptococcus agalactiae GB00984
Subsystem of AGORA2 Streptococcus agalactiae GB00984, a genome-scale metabolic model of Streptococcus agalactiae GB00984, version 2.01. It holds 8 reactions and 8 genes.

reaction | equation | compartment | EC | gene rule | PMID
ALAR: Alanine Racemase | L-alanine <=> D-alanine | cytosol | 5.1.1.1 | 1154966.3.1656.peg | -
ALAALA: D-alanine--D-alanine ligase (EC 6.3.2.4) | 2 D-alanine + ATP => ADP + D-Alanyl-D-alanine + H+ + phosphate | cytosol | 6.3.2.4 | - | -
NACASPAH: N-Acetyl-L-Aspartate Amidohydrolase | N-acetyl-L-aspartate(2-) + H2O => Acetate + L-aspartate | cytosol | 3.5.1.15 | SAG0375_RS113865 | -
ARGSSr: argininosuccinate synthase, reversible | L-aspartate + ATP + L-citrulline <=> AMP + N(omega)-(L-Arginino)succinate + H+ + Diphosphate | cytosol | 6.3.4.5 | 1154966.3.1755_23.peg | -
ARGSL: Argininosuccinate Lyase | N(omega)-(L-Arginino)succinate <=> L-arginine + Fumarate | cytosol | 4.3.2.1 | 1154966.3.1754_26.peg or 1154966.3.961_25.peg | -
ASNS2: asparagine synthetase | L-aspartate + ATP + Ammonium => AMP + L-asparagine + H+ + Diphosphate | cytosol | 6.3.1.1 | 1154966.3.1394.peg | -
r0127: L-Asparagine Amidohydrolase / Cyanoamino Acid Metabolism / Nitrogen Metabolism Ec:3.5.1.1 Ec:3.5.1.38 | L-asparagine + H2O => L-aspartate + Ammonium | cytosol | 3.5.1.38 | 1154966.3.1651_15.peg | -
ASPTA: Aspartate Transaminase | 2-Oxoglutarate + L-aspartate <=> L-glutamate + Oxaloacetate | cytosol | 2.6.1.1 | 1154966.3.1320.peg | -